One subsystem of Path2Models BMID000000142615, a genome-scale metabolic model of Eubacterium rectale M104/1: 17 reactions and 22 genes.
The model assigns no subsystems; reactions are grouped by the KEGG pathway of their KEGG reaction, so a group may be only a fragment of its pathway. Arrows are two-way because the pipeline did not curate directions.

- D-fructofuranose 1,6-bisphosphate(4-) ⇌ D-glyceraldehyde 3-phosphate + glycerone phosphate in the intracellular. D-fructose-1,6-bisphosphate D-glyceraldehyde-3-phosphate-lyase (glycerone-phosphate-forming) (EC 4.1.2.13), encoded by ERE_22870.
- H(+) + D-fructofuranose 1,6-bisphosphate(4-) + ADP ⇌ ATP + beta-D-fructofuranose 6-phosphate(2-) in the intracellular. ATP:D-fructose-6-phosphate 1-phosphotransferase (EC 2.7.1.11), encoded by ERE_05110 or ERE_06040 or ERE_20590 or ERE_16260 or ERE_21800.
- H2O + D-fructofuranose 1,6-bisphosphate(4-) ⇌ beta-D-fructofuranose 6-phosphate(2-) + phosphate in the intracellular. D-Fructose-1,6-bisphosphate 1-phosphohydrolase (EC 3.1.3.11), encoded by ERE_16260 or ERE_21800 or ERE_05110 or ERE_06040 or ERE_20590.
- H(+) + NADH(2-) + 3-phospho-hydroxypyruvate ⇌ 3-phospho-D-glycerate + NAD(+) in the intracellular. 3-Phospho-D-glycerate:NAD+ 2-oxidoreductase (EC 1.1.1.95), encoded by ERE_18860 or ERE_28860.
- 3-phospho-D-glycerate ⇌ 2-phospho-D-glycerate in the intracellular. 2-Phospho-D-glycerate 2,3-phosphomutase (EC 5.4.2.1, 5.4.2.4), encoded by ERE_13620 or ERE_15600 or ERE_23550.
- H2O + phosphoenolpyruvate ⇌ 2-phospho-D-glycerate in the intracellular. 2-phospho-D-glycerate hydro-lyase (phosphoenolpyruvate-forming) (EC 4.2.1.11), encoded by ERE_09730.
- H2O + O-phospho-L-serine ⇌ L-serine + phosphate in the intracellular. O-phospho-L-serine phosphohydrolase (EC 3.1.3.2, 3.1.3.26, 3.1.3.3, 3.1.3.8), encoded by ERE_11640.
- (6R)-5,10-methylenetetrahydrofolate + H2O + glycine ⇌ L-serine + (6S)-5,6,7,8-tetrahydrofolate in the intracellular. 5,10-Methylenetetrahydrofolate:glycine hydroxymethyltransferase (EC 2.1.2.1), encoded by ERE_10160 or ERE_20250.
- H2O + glycine + 5,10-methylenetetrahydromethanopterin(3-) ⇌ L-serine + 5,6,7,8-tetrahydromethanopterin(3-) in the intracellular. 5,10-methylenetetrahydromethanopterin:glycine hydroxymethyltransferase (EC 2.1.2.-, 2.1.2.1), encoded by ERE_10160 or ERE_20250.
- H(+) + acetyl-CoA(4-) + 5,6,7,8-tetrahydromethanopterin(3-) ⇌ CoA + 5-methyl-5,6,7,8-tetrahydromethanopterin + carbon monoxide(1+) in the intracellular. carbon monoxide dehydrogenase/acetyl-CoA synthase (CODH/ACS) (EC 1.2.7.4, 1.2.99.2, 2.1.1.245, 2.3.1.-, 2.3.1.169), encoded by ERE_13450.
- CO(2) + reduced ferredoxin ⇌ oxidized ferredoxin + H2O + carbon monoxide(1+) in the intracellular. carbon-monoxide,water:ferredoxin oxidoreductase (EC 1.2.7.4), encoded by ERE_13450.
- H(+) + CO(2) + reduced ferredoxin + acetyl-CoA(4-) ⇌ CoA + oxidized ferredoxin + pyruvate in the intracellular. pyruvate:ferredoxin 2-oxidoreductase (CoA-acetylating) (EC 1.2.7.-, 1.2.7.1), encoded by ERE_24870 or ERE_16120.
- H2O + pyruvate + ATP ⇌ 2 H(+) + AMP + phosphoenolpyruvate + phosphate in the intracellular. ATP:pyruvate,water phosphotransferase (EC 2.7.9.2), encoded by ERE_13640.
- H(+) + oxaloacetate + phosphate ⇌ CO(2) + H2O + phosphoenolpyruvate in the intracellular. phosphate:oxaloacetate carboxy-lyase (adding phosphate;phosphoenolpyruvate-forming) (EC 4.1.1.31), encoded by ERE_31990.
- L-serine + glyoxylate ⇌ glycine + 3-hydroxypyruvate in the intracellular. L-Serine:glyoxylate aminotransferase (EC 2.6.1.45), encoded by ERE_10160 or ERE_20250.
- CoA + acetyl phosphate(2-) ⇌ acetyl-CoA(4-) + phosphate in the intracellular. acetyl-CoA:phosphate acetyltransferase (EC 2.3.1.8), encoded by ERE_16410.
- acetyl phosphate(2-) + ADP ⇌ acetate + ATP in the intracellular. ATP:acetate phosphotransferase (EC 2.7.2.1, 2.7.2.15), encoded by ERE_15910.

Genes: ERE_22870, ERE_09730, ERE_13620, ERE_15600, ERE_23550, ERE_05110, ERE_06040, ERE_20590, ERE_16260, ERE_21800, ERE_18860, ERE_28860, ERE_11640, ERE_10160, ERE_20250, ERE_16410, ERE_15910, ERE_13450, ERE_24870, ERE_16120, ERE_31990, ERE_13640

Subsystem: Methane metabolism